Cardiolipin Biosynthesis CL(i-12:0/18:2(9Z,11Z)/a-21:0/i-14:0)[rac] (SMP0353580)

Organism: Homo sapiens
Category: Metabolite Pathway / Metabolic

Summary:
Cardiolipin (CL) is an important component of the inner mitochondrial membrane where it constitutes about 20% of the total lipid composition. It is essential for the optimal function of numerous enzymes that are involved in mitochondrial energy metabolism (Wikipedia). Cardiolipin biosynthesis occurs mainly in the mitochondria, but there also exists an alternative synthesis route for CDP-diacylglycerol that takes place in the endoplasmic reticulum. This second route may supplement this pathway. All membrane-localized enzymes are coloured dark green in the image. First, dihydroxyacetone phosphate (or glycerone phosphate) from glycolysis is used by the cytosolic enzyme glycerol-3-phosphate dehydrogenase [NAD(+)] to synthesize sn-glycerol 3-phosphate. Second, the mitochondrial outer membrane enzyme glycerol-3-phosphate acyltransferase esterifies an acyl-group to the sn-1 position of sn-glycerol 3-phosphate to form 1-acyl-sn-glycerol 3-phosphate (lysophosphatidic acid or LPA). Third, the enzyme 1-acyl-sn-glycerol-3-phosphate acyltransferase converts LPA into phosphatidic acid (PA or 1,2-diacyl-sn-glycerol 3-phosphate) by esterifying an acyl-group to the sn-2 position of the glycerol backbone. PA is then transferred to the inner mitochondrial membrane to continue cardiolipin synthesis. Fourth, magnesium-dependent phosphatidate cytidylyltransferase catalyzes the conversion of PA into CDP-diacylglycerol. Fifth, CDP-diacylglycerol--glycerol-3-phosphate 3-phosphatidyltransferase synthesizes phosphatidylglycerophosphate (PGP). Sixth, phosphatidylglycerophosphatase and protein-tyrosine phosphatase dephosphorylates PGP to form phosphatidylglycerol (PG). Last, cardiolipin synthase catalyzes the synthesis of cardiolipin by transferring a phosphatidyl group from a second CDP-diacylglycerol to PG. It requires a divalent metal cation cofactor.

Reactions among these elements:
1. Dihydroxyacetone phosphate + NADH => Glycerol 3-phosphate + NAD; enzyme: Glycerol-3-phosphate dehydrogenase [NAD(+)], cytoplasmic (GPD1)
2. Isododecanoyl-CoA + Glycerol 3-phosphate => Coenzyme A + LysoPA(i-12:0/0:0); enzyme: Glycerol-3-phosphate acyltransferase (GPAM)
3. LysoPA(i-12:0/0:0) + (9Z,11Z)-Octadecadienoyl-CoA => PA(i-12:0/18:2(9Z,11Z)) + Coenzyme A; enzyme: 1-Acyl-sn-glycerol-3-phosphate acyltransferase epsilon (AGPAT5)
4. Cytidine triphosphate + PA(i-12:0/18:2(9Z,11Z)) => Pyrophosphate + CDP-DG(i-12:0/18:2(9Z,11Z)); enzyme: Phosphatidate cytidylyltransferase 2 (CDS2)
5. CDP-DG(i-12:0/18:2(9Z,11Z)) + Glycerol 3-phosphate => PGP(i-12:0/18:2(9Z,11Z)) + Cytidine monophosphate; enzyme: CDP-diacylglycerol--glycerol-3-phosphate 3-phosphatidyltransferase, mitochondrial (PGS1)

Proteins:
Glycerol-3-phosphate dehydrogenase [NAD(+)], cytoplasmic (GPD1, P21695); 1-Acyl-sn-glycerol-3-phosphate acyltransferase epsilon (AGPAT5, Q9NUQ2); Phosphatidate cytidylyltransferase 2 (CDS2, O95674); CDP-diacylglycerol--glycerol-3-phosphate 3-phosphatidyltransferase, mitochondrial (PGS1, Q32NB8); Phosphatidylglycerophosphatase and protein-tyrosine phosphatase 1 (PTPMT1, Q8WUK0); Cardiolipin synthase (CRLS1, Q9UJA2); Glycerol-3-phosphate acyltransferase

Genes in the diagram:
GPAM

Metabolites:
(9Z,11Z)-Octadecadienoyl-CoA; CDP-DG(a-21:0/i-14:0); CDP-DG(i-12:0/18:2(9Z,11Z)); Coenzyme A; Cytidine monophosphate; Cytidine triphosphate; Dihydroxyacetone phosphate; Glycerol 3-phosphate; Hydrogen Ion; Isododecanoyl-CoA; LysoPA(i-12:0/0:0); NAD; NADH; PA(i-12:0/18:2(9Z,11Z)); PG(16:0/16:0); PGP(i-12:0/18:2(9Z,11Z)); Phosphate; Pyrophosphate; Water

References:
PMID 16678169, PMID 21173190, PMID 22409430, PMID 16460752, PMID 24549054, PMID 7772607, PMID 14702039, PMID 17974005